One subsystem of Gut microbiome atlas model msp_0123, a genome-scale metabolic model of Prevotella sp. CAG:520 (metagenomic species pangenome msp_0123): 8 reactions.
The model file names no subsystems; reactions are grouped by the subsystem or pathway that their identifiers have in BiGG, VMH, KEGG or MetaCyc, so a group may be only a fragment of its pathway.

- UTP + Glucose-1-phosphate ⇌ PPi + UDP-glucose in the cytosol. UTP:alpha-D-glucose-1-phosphate uridylyltransferase (EC 2.7.7.9), no gene assigned.
- H2O + 2 NAD + UDP-glucose → 2 NADH + 3 H+ + UDPglucuronate in the cytosol. UDPglucose:NAD+ oxidoreductase (EC 1.1.1.22), no gene assigned.
- NADP + Xylose ⇌ NADPH + H+ + D-Xylonolactone in the cytosol. D-xylose:NADP+ 1-oxidoreductase (EC 1.1.1.179), no gene assigned.
- Xylose ⇌ D-Lyxulose in the cytosol. D-Xylose ketol-isomerase (EC 5.3.1.5), no gene assigned.
- ATP + L-Lyxulose ⇌ ADP + L-Xylulose 1-phosphate in the cytosol. ATP:L-rhamnulose 1-phosphotransferase (EC 2.7.1.5), no gene assigned.
- D-Mannonate → H2O + 2-keto-3-deoxygluconate in the cytosol. D-mannonate hydro-lyase (EC 4.2.1.8), no gene assigned.
- H2O + Digalacturonate → 2 D-Galacturonate in the cytosol. rxn05122 (EC 3.2.1.67), no gene assigned.
- H2O + Glucuronide → Alcohol + Glucuronate in the cytosol. beta-D-Glucuronoside glucuronosohydrolase (EC 3.2.1.31), no gene assigned.

Subsystem: Pentose and glucuronate interconversions